One subsystem of GCA_003269275.1 (dienerlab/2026_strain_course), a genome-scale metabolic model of an organism or community that the file does not name: 29 reactions and 2 genes.

1. Succinyl-CoA:acetyl-CoA C-acyltransferase, EC 2.3.1.16, 2.3.1.9
   CoA + 3-Oxoadipyl-CoA -> Acetyl-CoA + Succinyl-CoA  (cytosol)
   Genes: QLTS01000001_1_399

2. Acetyl-CoA:acetyl-CoA C-acetyltransferase, EC 2.3.1.16, 2.3.1.9
   2 Acetyl-CoA <-> CoA + Acetoacetyl-CoA  (cytosol)
   Genes: QLTS01000001_1_399

3. (R)-3-Hydroxybutanoyl-CoA:NADP+ oxidoreductase, EC 1.1.1.36
   H+ + NADPH + Acetoacetyl-CoA -> NADP + (R)-3-Hydroxybutanoyl-CoA  (cytosol)
   Genes: QLTS01000006_1_109

4. (S)-3-Hydroxybutanoyl-CoA:NADP+ oxidoreductase, EC 1.1.1.36
   2 H+ + NADPH + Acetoacetyl-CoA -> NADP + 3-Hydroxybutanoyl-CoA  (cytosol)
   Genes: QLTS01000006_1_109

5. 3_Hydroxybutyryl_CoA_reductase, EC 1.1.1.36
   NAD + M_3_Hydroxybutyryl_CoA <-> 2 H+ + NADH + Acetoacetyl-CoA  (cytosol)
   Genes: QLTS01000006_1_109

6. acetyl-CoA:propanoyl-CoA 2-C-acetyltransferase, EC 2.3.1.16, 2.3.1.9
   Acetyl-CoA + Propionyl-CoA <-> CoA + 2-Methylacetoacetyl-CoA  (cytosol)
   Genes: QLTS01000001_1_399

7. butanoyl-CoA:acetyl-CoA C-butanoyltransferase, EC 2.3.1.16, 2.3.1.9
   Acetyl-CoA + Butyryl-CoA <-> CoA + 3-Oxohexanoyl-CoA  (cytosol)
   Genes: QLTS01000001_1_399

8. (3R)-3-Hydroxyacyl-CoA:NADP+ oxidoreductase, EC 1.1.1.36
   H+ + NADPH + 3-Oxohexanoyl-CoA <-> NADP + (R)-Hydroxyhexanoyl-CoA  (cytosol)
   Genes: QLTS01000006_1_109

9. Octanoyl-CoA:acetyl-CoA C-acyltransferase, EC 2.3.1.16, 2.3.1.9
   Acetyl-CoA + Octanoyl-CoA <-> CoA + 3-Oxodecanoyl-CoA  (cytosol)
   Genes: QLTS01000001_1_399

10. (3R)-3-Hydroxyacyl-CoA:NADP+ oxidoreductase, EC 1.1.1.36
   H+ + NADPH + 3-Oxodecanoyl-CoA <-> NADP + (R)-Hydroxydecanoyl-CoA  (cytosol)
   Genes: QLTS01000006_1_109

11. myristoyl-CoA:acetylCoA C-myristoyltransferase, EC 2.3.1.16, 2.3.1.9
   Acetyl-CoA + Myristoyl-CoA <-> CoA + 3-Oxopalmitoyl-CoA  (cytosol)
   Genes: QLTS01000001_1_399

12. Decanoyl-CoA:acetyl-CoA C-acyltransferase, EC 2.3.1.16, 2.3.1.9
   Acetyl-CoA + Decanoyl-CoA <-> CoA + 3-Oxododecanoyl-CoA  (cytosol)
   Genes: QLTS01000001_1_399

13. (R)-Hydroxyacyl-CoA:NADP oxidoreductase, EC 1.1.1.36
   H+ + NADPH + 3-Oxododecanoyl-CoA <-> NADP + (R)-3-Hydroxydodecanoyl-CoA  (cytosol)
   Genes: QLTS01000006_1_109

14. Hexanoyl-CoA:acetyl-CoA C-acyltransferase, EC 2.3.1.16, 2.3.1.9
   Acetyl-CoA + Hexanoyl-CoA <-> CoA + 3-Oxooctanoyl-CoA  (cytosol)
   Genes: QLTS01000001_1_399

15. (3R)-3-Hydroxyacyl-CoA:NADP+ oxidoreductase, EC 1.1.1.36
   H+ + NADPH + 3-Oxooctanoyl-CoA <-> NADP + (R)-Hydroxyoctanoyl-CoA  (cytosol)
   Genes: QLTS01000006_1_109

16. rxn03796, EC 2.3.1.16, 2.3.1.9
   CoA + Benzoyl acetyl-CoA <-> H+ + Acetyl-CoA + Benzoyl-CoA  (cytosol)
   Genes: QLTS01000001_1_399

17. Acyl-CoA:acetyl-CoA C-acyltransferase, EC 2.3.1.16, 2.3.1.9
   Acetyl-CoA + Acyl-CoA <-> CoA + 3-Oxoacyl-CoA  (cytosol)
   Genes: QLTS01000001_1_399

18. (3R)-3-Hydroxyacyl-CoA:NADP+ oxidoreductase, EC 1.1.1.36
   NADP + (R)-3-Hydroxyacyl-CoA <-> H+ + NADPH + 3-Oxoacyl-CoA  (cytosol)
   Genes: QLTS01000006_1_109

19. Lauroyl-CoA:acetyl-CoA C-acyltransferase, EC 2.3.1.16, 2.3.1.9
   Acetyl-CoA + Lauroyl-CoA <-> CoA + 3-Oxotetradecanoyl-CoA  (cytosol)
   Genes: QLTS01000001_1_399

20. (3R)-3-Hydroxyacyl-CoA:NADP+ oxidoreductase, EC 1.1.1.36
   H+ + NADPH + 3-Oxotetradecanoyl-CoA <-> NADP + (R)-3-hydroxytetradecanoyl-coa  (cytosol)
   Genes: QLTS01000006_1_109

21. rxn07681, EC 2.3.1.16, 2.3.1.9
   Acetyl-CoA + OPC6-CoA <-> CoA + 3-Oxo-OPC8-CoA  (cytosol)
   Genes: QLTS01000001_1_399

22. rxn07685, EC 2.3.1.16, 2.3.1.9
   Acetyl-CoA + OPC4-CoA <-> CoA + 3-Oxo-OPC6-CoA  (cytosol)
   Genes: QLTS01000001_1_399

23. rxn07689, EC 2.3.1.16, 2.3.1.9
   Acetyl-CoA + (+)-7-Isojasmonic acid CoA <-> CoA + 3-Oxo-OPC4-CoA  (cytosol)
   Genes: QLTS01000001_1_399

24. rxn07727, EC 2.3.1.16, 2.3.1.9
   Acetyl-CoA + (4Z,7Z,10Z,13Z,16Z,19Z)-Docosahexaenoyl-CoA <-> CoA + (6Z,9Z,12Z,15Z,18Z,21Z)-3-Oxotetracosahexa-6,9,12,15,18,21-enoyl-CoA  (cytosol)
   Genes: QLTS01000001_1_399

25. rxn07743, EC 2.3.1.16, 2.3.1.9
   Acetyl-CoA + (4Z,7Z,10Z,13Z,16Z)-Docosapentaenoyl-CoA <-> CoA + (6Z,9Z,12Z,15Z,18Z)-3-Oxotetracosapenta-6,9,12,15,18-enoyl-CoA  (cytosol)
   Genes: QLTS01000001_1_399

26. 7-methyl-3-oxo-6-octenoyl-CoA:acetyl-CoA C-acyltransferase, EC 2.3.1.16, 2.3.1.9
   CoA + 7-Methyl-3-oxo-6-octenoyl-CoA <-> Acetyl-CoA + 5-Methylhex-4-enoyl-CoA  (cytosol)
   Genes: QLTS01000001_1_399

27. 3-methylcrotonyl-CoA:acetyl-CoA C-acyltransferase, EC 2.3.1.16, 2.3.1.9
   CoA + 5-Methyl-3-oxo-4-hexenoyl-CoA <-> H+ + Acetyl-CoA + Dimethylacryloyl-CoA  (cytosol)
   Genes: QLTS01000001_1_399

28. acetyl-CoA C-acyltransferase, putative / 3-ketoacyl-CoA thiolase, putative, EC 2.3.1.16, 2.3.1.9
   CoA + 3alpha,7alpha-Dihydroxy-5beta-24-oxocholestanoyl-CoA -> Propionyl-CoA + Chenodeoxyglycocholoyl-CoA  (cytosol)
   Genes: QLTS01000001_1_399

29. 3-ketoacyl-CoA thiolase, EC 2.3.1.16, 2.3.1.9
   CoA + 3-Oxostearoyl-CoA -> H+ + Acetyl-CoA + Palmitoyl-CoA  (cytosol)
   Genes: QLTS01000001_1_399

Genes: QLTS01000001_1_399, QLTS01000006_1_109

Subsystem: PWY-8425